Lactobacillus salivarius strain AH4331 (Tjmoutinho/Lactobacillus): Purine metabolism
Organism: Ligilactobacillus salivarius
46 reactions and 34 genes.
The model file names no subsystems; reactions are grouped by the subsystem or pathway that their identifiers have in BiGG, VMH, KEGG or MetaCyc, so a group may be only a fragment of its pathway.

reaction | equation | compartment | EC | gene rule | PMID
ATP phosphohydrolase (protein-secreting) | H2O + ATP => ADP + Phosphate + H+ | cytosol | 3.6.1.15, 3.6.1.3, 3.6.1.5 | 1624__SBML_DOTCSBML_DOT__peg_._1443 or 1624__SBML_DOTCSBML_DOT__peg_._198 | -
guanosine-3',5'-bis(diphosphate) 3'-diphosphohydrolase | H2O + Guanosine 3',5'-bis(diphosphate) => PPi + GDP | cytosol | 3.1.7.2 | 1624__SBML_DOTCSBML_DOT__peg_._863 | -
ATP:AMP phosphotransferase | ATP + AMP + H+ <=> 2 ADP | cytosol | 2.7.4.3 | 1624__SBML_DOTCSBML_DOT__peg_._1488 | -
2'-Deoxyguanosine 5'-triphosphate:oxydized-thioredoxin 2'-oxidoreductase | GTP + trdrd => H2O + dGTP + trdox | cytosol | 1.17.4.2 | 1624__SBML_DOTCSBML_DOT__peg_._1391 | -
ATP:dGDP phosphotransferase | ATP + dGDP <=> ADP + dGTP | cytosol | 2.7.4.6 | 1624__SBML_DOTCSBML_DOT__peg_._1963 | -
ATP:ADP phosphatransferase | <=> | several | - | 1624__SBML_DOTCSBML_DOT__peg_._1963 | -
ATP:deoxyguanosine 5'-phosphotransferase | ATP + Deoxyguanosine <=> ADP + H+ + dGMP | cytosol | 2.7.1.113 | ((1624__SBML_DOTCSBML_DOT__peg_._1726 or 1624__SBML_DOTCSBML_DOT__peg_._492) and (1624__SBML_DOTCSBML_DOT__peg_._1726 or 1624__SBML_DOTCSBML_DOT__peg_._492)) or (1624__SBML_DOTCSBML_DOT__peg_._1726 or 1624__SBML_DOTCSBML_DOT__peg_._492) | -
ATP:(d)GMP phosphotransferase | ATP + H+ + dGMP <=> ADP + dGDP | cytosol | 2.7.4.12, 2.7.4.8 | 1624__SBML_DOTCSBML_DOT__peg_._643 or 1624__SBML_DOTCSBML_DOT__peg_._643 | -
Adenosine ribohydrolase | H2O + Adenosine <=> D-Ribose + Adenine | cytosol | 3.2.2.1, 3.2.2.7, 3.2.2.8 | 1624__SBML_DOTCSBML_DOT__peg_._859 | -
Xanthosine ribohydrolase | H2O + Xanthosine <=> D-Ribose + XAN | cytosol | 3.2.2.1, 3.2.2.8 | 1624__SBML_DOTCSBML_DOT__peg_._859 | -
Inosine ribohydrolase | H2O + Inosine <=> D-Ribose + HYXN | cytosol | 3.2.2.1, 3.2.2.2, 3.2.2.8 | 1624__SBML_DOTCSBML_DOT__peg_._859 | -
Guanosine ribohydrolase | H2O + Guanosine <=> D-Ribose + Guanine | cytosol | 3.2.2.1, 3.2.2.8 | 1624__SBML_DOTCSBML_DOT__peg_._859 | -
GMP:diphosphate 5-phospho-alpha-D-ribosyltransferase | PRPP + Guanine => PPi + H+ + GMP | cytosol | 2.4.2.22, 2.4.2.7, 2.4.2.8 | 1624__SBML_DOTCSBML_DOT__peg_._1418 | -
inosine-5'-phosphate:NADP+ oxidoreductase (aminating) | NADPH + 2 H+ + GMP => NADP + NH3 + IMP | cytosol | 1.6.6.8, 1.7.1.7 | 1624__SBML_DOTCSBML_DOT__peg_._1198 | -
IMP:L-aspartate ligase (GDP-forming) | GTP + L-Aspartate + IMP => Phosphate + GDP + 2 H+ + Adenylosuccinate | cytosol | 6.3.4.4 | 1624__SBML_DOTCSBML_DOT__peg_._1801 | -
N6-(1,2-dicarboxyethyl)AMP AMP-lyase (fumarate-forming) | Adenylosuccinate <=> AMP + Fumarate | cytosol | 4.3.2.2 | 1624__SBML_DOTCSBML_DOT__peg_._495 or 1624__SBML_DOTCSBML_DOT__peg_._495 | -
1-(5'-Phosphoribosyl)-5-amino-4-(N-succinocarboxamide)-imidazole AMP-lyase | SAICAR <=> H+ + Fumarate + AICAR | cytosol | 4.3.2.2 | 1624__SBML_DOTCSBML_DOT__peg_._495 or 1624__SBML_DOTCSBML_DOT__peg_._495 | -
10-Formyltetrahydrofolate:5'-phosphoribosyl-5-amino-4-imidazolecarboxamide formyltransferase | 10-Formyltetrahydrofolate + AICAR <=> Tetrahydrofolate + FAICAR | cytosol | 2.1.2.3 | 1624__SBML_DOTCSBML_DOT__peg_._704 and 1624__SBML_DOTCSBML_DOT__peg_._704 | -
10-Formyltetrahydrofolate:5'-phosphoribosylglycinamide formyltransferase | 10-Formyltetrahydrofolate + GAR <=> H+ + Tetrahydrofolate + N-Formyl-GAR | cytosol | 2.1.2.2 | 1624__SBML_DOTCSBML_DOT__peg_._703 or 1624__SBML_DOTCSBML_DOT__peg_._703 | -
5'-Phosphoribosylformylglycinamide:L-glutamine amido-ligase (ADP-forming) | H2O + ATP + L-Glutamine + N-Formyl-GAR => ADP + Phosphate + L-Glutamate + H+ + 5'-Phosphoribosylformylglycinamidine | cytosol | 6.3.5.3 | 1624__SBML_DOTCSBML_DOT__peg_._698 and 1624__SBML_DOTCSBML_DOT__peg_._699 and 1624__SBML_DOTCSBML_DOT__peg_._700 | -
2-(Formamido)-N1-(5-phosphoribosyl)acetamidine cyclo-ligase (ADP-forming) | ATP + 5'-Phosphoribosylformylglycinamidine <=> ADP + Phosphate + H+ + AIR | cytosol | 6.3.3.1 | 1624__SBML_DOTCSBML_DOT__peg_._702 or 1624__SBML_DOTCSBML_DOT__peg_._702 | -
IMP 1,2-hydrolase (decyclizing) | H2O + IMP <=> FAICAR | cytosol | 2.1.2.3, 3.5.4.10 | 1624__SBML_DOTCSBML_DOT__peg_._704 and 1624__SBML_DOTCSBML_DOT__peg_._704 | -
IMP:NAD+ oxidoreductase | H2O + NAD + IMP <=> NADH + H+ + XMP | cytosol | 1.1.1.205 | 1624__SBML_DOTCSBML_DOT__peg_._1526 | -
Xanthosine-5'-phosphate:ammonia ligase (AMP-forming) | ATP + NH3 + XMP => PPi + AMP + 3 H+ + GMP | cytosol | 6.3.4.1, 6.3.5.2 | - | -
ATP:GMP phosphotransferase | ATP + H+ + GMP <=> ADP + GDP | cytosol | 2.7.4.8 | 1624__SBML_DOTCSBML_DOT__peg_._643 or 1624__SBML_DOTCSBML_DOT__peg_._643 | -
IMP:diphosphate phospho-D-ribosyltransferase | PRPP + HYXN => PPi + H+ + IMP | cytosol | 2.4.2.8 | 1624__SBML_DOTCSBML_DOT__peg_._1418 | -
XMP:pyrophosphate phosphoribosyltransferase | PRPP + XAN => PPi + H+ + XMP | cytosol | 2.4.2.22, 2.4.2.8 | 1624__SBML_DOTCSBML_DOT__peg_._1418 or 1624__SBML_DOTCSBML_DOT__peg_._1368 | -
Adenine aminohydrolase | H2O + H+ + Adenine => NH3 + HYXN | cytosol | 3.5.4.2 | 1624__SBML_DOTCSBML_DOT__peg_._976 | -
AMP:diphosphate phospho-D-ribosyltransferase | PRPP + Adenine => PPi + AMP + H+ | cytosol | 2.4.2.7, 2.4.2.8 | 1624__SBML_DOTCSBML_DOT__peg_._1147 | -
5-phosphoribosylamine:diphosphate phospho-alpha-D-ribosyltransferase (glutamate-amidating) | H2O + L-Glutamine + PRPP => PPi + L-Glutamate + H+ + 5-Phosphoribosylamine | cytosol | 2.4.2.14 | 1624__SBML_DOTCSBML_DOT__peg_._701 | -
5-Phospho-D-ribosylamine:glycine ligase (ADP-forming) | ATP + Glycine + 5-Phosphoribosylamine => ADP + Phosphate + H+ + GAR | cytosol | 6.3.4.13 | 1624__SBML_DOTCSBML_DOT__peg_._705 | -
ATP:GDP phosphotransferase | ATP + GDP <=> ADP + GTP | cytosol | 2.7.4.6 | 1624__SBML_DOTCSBML_DOT__peg_._1963 | -
1-(5-Phosphoribosyl)-5-amino-4-carboxyimidazole:L-aspartate ligase (ADP-forming) | ATP + L-Aspartate + 5'-Phosphoribosyl-4-carboxy-5-aminoimidazole => ADP + Phosphate + H+ + SAICAR | cytosol | 6.3.2.6 | 1624__SBML_DOTCSBML_DOT__peg_._697 or 1624__SBML_DOTCSBML_DOT__peg_._702 | -
ATP:IDP phosphotransferase | ATP + IDP <=> ADP + ITP | cytosol | 2.7.4.6 | 1624__SBML_DOTCSBML_DOT__peg_._1963 | -
ADPribose ribophosphohydrolase | H2O + ADPribose => AMP + 2 H+ + ribose-5-phosphate | cytosol | 3.6.1.-, 3.6.1.13, 3.6.1.21 | 1624__SBML_DOTCSBML_DOT__peg_._902 | -
ATP:deoxyadenosine 5'-phosphotransferase | ATP + Deoxyadenosine <=> ADP + H+ + dAMP | cytosol | 2.7.1.76 | (1624__SBML_DOTCSBML_DOT__peg_._1726 or 1624__SBML_DOTCSBML_DOT__peg_._492) and (1624__SBML_DOTCSBML_DOT__peg_._1726 or 1624__SBML_DOTCSBML_DOT__peg_._492) | -
ATP:dAMP phosphotransferase | ATP + H+ + dAMP <=> ADP + dADP | cytosol | 2.7.4.11, 2.7.4.3 | 1624__SBML_DOTCSBML_DOT__peg_._1488 | -
ATP:dADP phosphotransferase | ATP + dADP <=> ADP + dATP | cytosol | 2.7.4.6 | 1624__SBML_DOTCSBML_DOT__peg_._1963 | -
2'-Deoxyadenosine 5'-diphosphate:oxidized-thioredoxin 2'-oxidoreductase | ADP + trdrd => H2O + dADP + trdox | cytosol | 1.17.4.1 | 1624__SBML_DOTCSBML_DOT__peg_._1289 and 1624__SBML_DOTCSBML_DOT__peg_._1290 and 1624__SBML_DOTCSBML_DOT__peg_._1291 | -
ATP:GTP 3'-diphosphotransferase | ATP + GTP <=> AMP + 2 H+ + Guanosine 5'-triphosphate,3'-diphosphate | cytosol | 2.7.6.5 | 1624__SBML_DOTCSBML_DOT__peg_._863 or 1624__SBML_DOTCSBML_DOT__peg_._1364 | -
ATP:adenosine 5'-phosphotransferase | ATP + Adenosine <=> ADP + AMP + H+ | cytosol | 2.7.1.20, 2.7.1.74 | 1624__SBML_DOTCSBML_DOT__peg_._468 | -
2'-Deoxyguanosine 5'-diphosphate:oxidized-thioredoxin 2'-oxidoreductase | GDP + trdrd => H2O + dGDP + trdox | cytosol | 1.17.4.1 | 1624__SBML_DOTCSBML_DOT__peg_._1289 and 1624__SBML_DOTCSBML_DOT__peg_._1290 and 1624__SBML_DOTCSBML_DOT__peg_._1291 | -
5-Hydroxyisourate amidohydrolase | H2O + 5-Hydroxyisourate => H+ + 5-Hydroxy-2-oxo-4-ureido-2,5-dihydro-1H-imidazole-5-carboxylate | cytosol | 3.5.2.17 | 1624__SBML_DOTCSBML_DOT__peg_._168 | -
rxn04457 | 5-Hydroxy-2-oxo-4-ureido-2,5-dihydro-1H-imidazole-5-carboxylate => CO2 + (R)-Allantoin | cytosol | - | - | -
ATP:dIDP phosphotransferase | ATP + dIDP <=> ADP + dITP | cytosol | 2.7.4.6 | 1624__SBML_DOTCSBML_DOT__peg_._1963 | -
2'-Deoxyadenosine 5'-triphosphate:oxydized-thioredoxin 2'-oxidoreductase | ATP + trdrd => H2O + dATP + trdox | cytosol | 1.17.4.2 | 1624__SBML_DOTCSBML_DOT__peg_._1391 | -